Folate metabolism in Enterococcus faecium E3548
Subsystem of AGORA2 Enterococcus faecium E3548, a genome-scale metabolic model of Enterococcus faecium E3548, version 2.01. It holds 11 reactions and 12 genes.

reaction | equation | compartment | EC | gene rule | PMID
Meso-diaminopimelate D-dehydrogenase | meso-2,6-Diaminoheptanedioate + H2O + NADP+ <-> H+ + L-2-Amino-6-oxopimelate + NADPH + Ammonium | cytosol | 1.4.1.16 | 1138926.3.1322.peg | -
dihydrofolate synthase | ATP + Dihydropteroate + L-glutamate -> ADP + 7,8-Dihydrofolate + H+ + phosphate | cytosol | 6.3.2.12 | 1138926.3.2303_11_19.peg | -
dihydrofolate reductase | 7,8-Dihydrofolate + NADP+ <-> Folate + NADPH | cytosol | 1.5.1.3 | OKS_RS06330 or OKS_RS09725 or OKS_RS09205 | -
Dihydrofolate Reductase | 7,8-Dihydrofolate + H+ + NADPH <-> NADP+ + 5,6,7,8-Tetrahydrofolate | cytosol | 1.5.1.3 | 1138926.3.111_12.peg or 1138926.3.711_12.peg or 1138926.3.819_12.peg | -
TetrahydrofolateL-glutamate gamma-ligase (ADP-forming) | ATP + L-glutamate + 5,6,7,8-Tetrahydrofolate -> ADP + H+ + phosphate + Tetrahydrofolyl-[Glu](2) | cytosol | 6.3.2.17 | 1138926.3.2303_11_19.peg | -
Formate-Tetrahydrofolate Ligase | ATP + Formate + 5,6,7,8-Tetrahydrofolate -> 10-Formyltetrahydrofolate + ADP + phosphate | cytosol | 6.3.2.17 | OKS_RS07375 | -
Folylpolyglutamate Synthetase (10Fthf) | 10-Formyltetrahydrofolate + ATP + 4 L-glutamate -> 10-formyltetrahydrofolate-[Glu](5) + ADP + 3 H2O + H+ + phosphate | cytosol | 6.3.2.17 | OKS_RS17010 and OKS_RS17010 | -
Methenyltetrahydrofolate Cyclohydrolase | H2O + 5,10-Methenyltetrahydrofolate <-> 10-Formyltetrahydrofolate + H+ | cytosol | 3.5.4.9 | OKS_RS07375 or (OKS_RS17430 and OKS_RS17430) | -
5-Formethyltetrahydrofolate Cyclo-Ligase | 5-formyltetrahydrofolate(2-) + ATP -> ADP + 5,10-Methenyltetrahydrofolate + phosphate | cytosol | 6.3.3.2 | OKS_RS09180 | -
Methylenetetrahydrofolate Dehydrogenase (NADP) | 5,10-Methylenetetrahydrofolate + NADP+ <-> 5,10-Methenyltetrahydrofolate + NADPH | cytosol | 1.5.1.5 | OKS_RS17430 and OKS_RS17430 | -
methylenetetrahydrofolate reductase NADPH2 | 5-Methyltetrahydrofolate + NADP+ <-> 2 H+ + 5,10-Methylenetetrahydrofolate + NADPH | cytosol | 1.5.1.20 | - | -

Genes: 1138926.3.1322.peg, OKS_RS06330, OKS_RS09725, OKS_RS09205, 1138926.3.111_12.peg, 1138926.3.711_12.peg, 1138926.3.819_12.peg, 1138926.3.2303_11_19.peg, OKS_RS17010, OKS_RS09180, OKS_RS07375, OKS_RS17430